Starch and sucrose metabolism in Staphylococcus aureus M1531
Subsystem of AGORA2 Staphylococcus aureus M1531, a genome-scale metabolic model of Staphylococcus aureus M1531, version 2.01. It holds 5 reactions and 3 genes.

reaction | equation | compartment | EC | gene rule | PMID
beta-fructofuranosidase | Water + Sucrose 6-phosphate -> D-Fructose + D-Glucose 6-phosphate | cytosol | 3.2.1.26 | - | -
Alpha-Glucosidase | Water + Maltose -> 2 D-glucose | cytosol | 3.2.1.20 | UEG_RS10405 | -
maltose-6-phosphate hydrolase | Water + Maltose 6-phosphate -> D-Glucose 6-phosphate + D-glucose | cytosol | 3.2.1.122 | - | -
maltose O-acetyltransferase | Acetyl-CoA + Maltose <-> Acetyl-maltose + Coenzyme A | cytosol | 2.3.1.79 | UEG_RS15580 | -
trehalose-6-phosphate hydrolase | Water + alpha,alpha-Trehalose 6-phosphate -> D-Glucose 6-phosphate + D-glucose | cytosol | 3.2.1.93 | UEG_RS05605 | -